Lactobacillus plantarum strain 10CH (Tjmoutinho/Lactobacillus): Taurine and hypotaurine metabolism
Organism: Lactiplantibacillus plantarum
3 reactions and 7 genes.
The model file names no subsystems; reactions are grouped by the subsystem or pathway that their identifiers have in BiGG, VMH, KEGG or MetaCyc, so a group may be only a fragment of its pathway.

- ATP + Acetate <=> ADP + Acetylphosphate in the cytosol. ATP:acetate phosphotransferase (EC 2.7.2.1, 2.7.2.15), encoded by 1590_._385_._peg_._1088 or 1590_._385_._peg_._1179 or 1590_._385_._peg_._1442.
- Phosphate + Acetyl-CoA <=> CoA + Acetylphosphate in the cytosol. acetyl-CoA:phosphate acetyltransferase (EC 2.3.1.8), encoded by 1590_._385_._peg_._3316.
- L-Arginine + Taurine <=> Ornithine + Taurocyamine in the cytosol. L-arginine:taurine amidinotransferase (EC 2.1.4.1), encoded by 1590_._385_._peg_._1456 or 1590_._385_._peg_._1925 or 1590_._385_._peg_._543.

Genes: 1590_._385_._peg_._1088, 1590_._385_._peg_._1179, 1590_._385_._peg_._1442, 1590_._385_._peg_._1456, 1590_._385_._peg_._1925, 1590_._385_._peg_._543, 1590_._385_._peg_._3316